One subsystem of 1796635.16 (emmamglass/ProbioticsAndWomensHealth), a genome-scale metabolic model of Longicatena caecimuris: 6 reactions and 8 genes.
The model file names no subsystems; reactions are grouped by the subsystem or pathway that their identifiers have in BiGG, VMH, KEGG or MetaCyc, so a group may be only a fragment of its pathway.
Gene identifiers with a prefix, such as erb:A4V01_19435, appear to be sequence matches in KEGG and can belong to other species.

1. Ribulose Phosphate 3 Epimerase, EC 5.-.-.-, 5.1.3.1, 5.1.3.22
   L-ribulose-5-phosphate ⇌ L-Xylulose 5-phosphate  (cytosol)
   Genes: erb:A4V01_19435 or cthd:CDO33_00440

2. CTP:D-ribitol-5-phosphate cytidylyltransferase, EC 2.7.7.40
   Ribitol 5-phosphate + CTP ⇌ CDP-ribitol + PPi  (cytosol)
   Genes: ral:Rumal_2994

3. 2,5-dioxopentanoate:NADP+ 5-oxidoreductase, EC 1.2.1.26, 1.2.1.3
   2,5-Dioxopentanoate + H2O + NADP ⇌ NADPH + 2-Oxoglutarate + 2 H+  (cytosol)
   Genes: erb:A4V01_08695

4. 2,3-cis-polyol(DPN) dehydrogenase (C3-5), EC 1.1.1.9
   Xylitol + NAD ⇌ D-Lyxulose + NADH + H+  (cytosol)
   Genes: too:C7K38_08590

5. 2-Dehydro-3-deoxy-D-gluconate:NAD+ 5-oxidoreductase, EC 1.1.1.125, 1.1.1.127
   2-keto-3-deoxygluconate + NAD ⇌ 2,5-Diketo-3-deoxy-D-gluconate + NADH + H+  (cytosol)
   Genes: ciu:G4D55_05125

6. D-xylose:NADP+ 1-oxidoreductase, EC 1.1.1.179
   beta-D-Xylose + NADP ⇌ D-Xylonolactone + NADPH + H+  (cytosol)
   Genes: pta:HPL003_12505 or ppy:PPE_00921

Subsystem: Pentose and glucuronate interconversions